# Metabolic pathways - Thermaerobacillus caldiproteolyticus (part 6 of 8)
KEGG pathway acai01100
Organism: Thermaerobacillus caldiproteolyticus (Prokaryotes > Bacteria > Bacilli > Thermaerobacillus)
Projected from a reference pathway through KEGG orthologs, so not all of it need apply to this organism.

Further reactions:
  D-Ribose 5-phosphate + D-Glyceraldehyde 3-phosphate + L-Glutamine <=> Pyridoxal phosphate. D-Ribose 5-phosphate + D-Glyceraldehyde 3-phosphate + L-Glutamine <=> Pyridoxal phosphate + L-Glutamate + 3 H2O + Orthophosphate (R10089, EC 4.3.3.6). Catalysed by pyridoxal 5'-phosphate synthase pdxS subunit: pdxS (ISX45_15700); pyridoxal 5'-phosphate synthase pdxT subunit: pdxT (ISX45_15705).
  2-Oxoadipate <=> Glutaryl-CoA. 2-Oxoadipate + CoA + NAD+ <=> Glutaryl-CoA + CO2 + NADH + H+ (R01933, EC 1.2.1.-). Catalysed by dihydrolipoyl dehydrogenase: lpdA; 2-oxoglutarate dehydrogenase E2 component (dihydrolipoamide succinyltransferase): odhB.
  Malonyl-[acyl-carrier protein] + Hexadecanoyl-[acp] <=> 3-Oxostearoyl-[acp]. Hexadecanoyl-[acp] + Malonyl-[acyl-carrier protein] <=> 3-Oxostearoyl-[acp] + Acyl-carrier protein + CO2 (R07762, EC 2.3.1.179). Catalysed by 3-oxoacyl-[acyl-carrier-protein] synthase II: fabF.
  3-Oxostearoyl-[acp] <=> (3R)-3-Hydroxyoctadecanoyl-[acyl-carrier protein]. 3-Oxostearoyl-[acp] + NADPH + H+ <=> (3R)-3-Hydroxyoctadecanoyl-[acyl-carrier protein] + NADP+ (R07763, EC 1.1.1.100). Catalysed by 3-oxoacyl-[acyl-carrier protein] reductase: ISX45_02310, fabG, ISX45_03715, ISX45_06545, ISX45_08010, ISX45_08535, ISX45_12065, ISX45_14170.
  (3R)-3-Hydroxyoctadecanoyl-[acyl-carrier protein] <=> (2E)-Octadecenoyl-[acp]. (3R)-3-Hydroxyoctadecanoyl-[acyl-carrier protein] <=> (2E)-Octadecenoyl-[acp] + H2O (R07764, EC 2.3.1.-, 4.2.1.-). Catalysed by 3-hydroxyacyl-[acyl-carrier-protein] dehydratase: fabZ.
  (2E)-Octadecenoyl-[acp] <=> Octadecanoyl-[acyl-carrier protein]. (2E)-Octadecenoyl-[acp] + NADH + H+ <=> Octadecanoyl-[acyl-carrier protein] + NAD+ (R07765, EC 1.3.1.9). Catalysed by enoyl-[acyl-carrier protein] reductase I: fabI; enoyl-[acyl-carrier protein] reductase II: ISX45_08245.
  Retinol <=> Retinal. Retinol + NAD+ <=> Retinal + NADH + H+ (R02124, EC 1.1.1.1). Catalysed by S-(hydroxymethyl)glutathione dehydrogenase / alcohol dehydrogenase: ISX45_01955; alcohol dehydrogenase, propanol-preferring: adhP (ISX45_14985).
  CoA <=> Acyl-carrier protein. CoA + Apo-[acyl-carrier protein] <=> Adenosine 3',5'-bisphosphate + Acyl-carrier protein (R01625, EC 2.7.8.7, 2.7.8.-). Catalysed by holo-[acyl-carrier protein] synthase: ISX45_17080; 4'-phosphopantetheinyl transferase: ISX45_04590.
  Hexadecanoyl-[acp] <=> Hexadecenoyl-[acyl-carrier protein]. Hexadecanoyl-[acp] + 2 Reduced ferredoxin + Oxygen + 2 H+ <=> Hexadecenoyl-[acyl-carrier protein] + 2 Oxidized ferredoxin + 2 H2O (R08161, EC 1.14.19.2). Catalysed by acyl-[acyl-carrier protein] desaturase: ISX45_13945.
  Butanoyl-CoA <=> Acetoacetyl-CoA. Butanoyl-CoA + Acetoacetate <=> Butanoic acid + Acetoacetyl-CoA (R01365, EC 2.8.3.9). Catalysed by acetate CoA/acetoacetate CoA-transferase alpha subunit: ISX45_07275; acetate CoA/acetoacetate CoA-transferase beta subunit: ISX45_07270.
  Acetoacetyl-CoA <=> Acetoacetate. Succinyl-CoA + Acetoacetate <=> Succinate + Acetoacetyl-CoA (R00410, EC 2.8.3.5). Catalysed by 3-oxoacid CoA-transferase subunit A: ISX45_06975; 3-oxoacid CoA-transferase subunit B: ISX45_06970.
  Acetoacetyl-CoA <=> Acetoacetate. Acetoacetyl-CoA + Acetate <=> Acetoacetate + Acetyl-CoA (R01359, EC 2.8.3.8). Catalysed by acetate CoA/acetoacetate CoA-transferase alpha subunit: ISX45_07275; acetate CoA/acetoacetate CoA-transferase beta subunit: ISX45_07270.
  Acetoacetyl-CoA <=> (S)-3-Hydroxybutanoyl-CoA. (S)-3-Hydroxybutanoyl-CoA + NADP+ <=> Acetoacetyl-CoA + NADPH + H+ (R01976, EC 1.1.1.157). Catalysed by 3-hydroxybutyryl-CoA dehydrogenase: ISX45_02340, ISX45_03970, ISX45_08270, ISX45_15090.
  3-Oxopropanoate <=> beta-Alanine. beta-Alanine + 2-Oxoglutarate <=> 3-Oxopropanoate + L-Glutamate (R00908, EC 2.6.1.19). Catalysed by 4-aminobutyrate aminotransferase: ISX45_05140; 4-aminobutyrate aminotransferase / (S)-3-amino-2-methylpropionate transaminase / 5-aminovalerate transaminase: gabT.
  Propanoyl-CoA <=> Propanoyl phosphate. Propanoyl-CoA + Orthophosphate <=> Propanoyl phosphate + CoA (R00921, EC 2.3.1.8). Catalysed by phosphate acetyltransferase: pta; putative phosphotransacetylase: ISX45_02070.
  Propanoyl-CoA <=> 2-Methylacetoacetyl-CoA. Propanoyl-CoA + Acetyl-CoA <=> CoA + 2-Methylacetoacetyl-CoA (R00927, EC 2.3.1.16). Catalysed by acetyl-CoA acyltransferase: ISX45_03975, ISX45_13440.
  Propanoyl-CoA <=> Enzyme N6-(S-propyldihydrolipoyl)lysine. Propanoyl-CoA + Enzyme N6-(dihydrolipoyl)lysine <=> CoA + Enzyme N6-(S-propyldihydrolipoyl)lysine (R10998, EC 2.3.1.168). Catalysed by 2-oxoisovalerate dehydrogenase E2 component (dihydrolipoyl transacylase): ISX45_08200, ISX45_09880.
  L-Glutamate <=> L-Glutamine. L-Glutamine + H2O <=> L-Glutamate + Ammonia (R00256, EC 3.5.1.2, 6.3.5.5). Catalysed by glutaminase: glsA (ISX45_08510); carbamoyl-phosphate synthase large subunit: ISX45_01480, carB; carbamoyl-phosphate synthase small subunit: ISX45_01475, carA; phosphoribosylformylglycinamidine synthase subunit PurQ / glutaminase: purQ.
  2-Oxoglutaramate <=> 2-Oxoglutarate. 2-Oxoglutaramate + H2O <=> 2-Oxoglutarate + Ammonia (R00269, EC 3.5.1.3). Catalysed by omega-amidase: ISX45_02025.
  L-Glutamate <=> D-Glutamate (R00260, EC 5.1.1.3). Catalysed by glutamate racemase: racE (ISX45_11585).
  2-Oxoglutarate <=> L-Glutamate. 2 L-Glutamate + NADP+ <=> L-Glutamine + 2-Oxoglutarate + NADPH + H+ (R00114, EC 1.4.1.13). Catalysed by glutamate synthase (NADPH) large chain: gltB, ISX45_18460; glutamate synthase (NADPH) small chain: ISX45_04655.
  L-Glutamate <=> (S)-1-Pyrroline-5-carboxylate. (S)-1-Pyrroline-5-carboxylate + NAD+ + 2 H2O <=> L-Glutamate + NADH + H+ (R00707, EC 1.2.1.88). Catalysed by 1-pyrroline-5-carboxylate dehydrogenase: pruA.
  2-Oxoglutarate <=> L-Glutamate. L-Glutamate + NAD+ + H2O <=> 2-Oxoglutarate + Ammonia + NADH + H+ (R00243, EC 1.4.1.2). Catalysed by glutamate dehydrogenase: ISX45_09175.
  (4R)-4-Hydroxy-2-oxoglutarate <=> L-erythro-4-Hydroxyglutamate. L-erythro-4-Hydroxyglutamate + 2-Oxoglutarate <=> (4R)-4-Hydroxy-2-oxoglutarate + L-Glutamate (R05052, EC 2.6.1.1). Catalysed by aspartate aminotransferase: ISX45_08825.
  L-erythro-4-Hydroxyglutamate <=> L-1-Pyrroline-3-hydroxy-5-carboxylate. L-1-Pyrroline-3-hydroxy-5-carboxylate + NAD+ + 2 H2O <=> L-erythro-4-Hydroxyglutamate + NADH + H+ (R04444, EC 1.2.1.88). Catalysed by 1-pyrroline-5-carboxylate dehydrogenase: pruA.
  L-erythro-4-Hydroxyglutamate <=> L-1-Pyrroline-3-hydroxy-5-carboxylate. L-1-Pyrroline-3-hydroxy-5-carboxylate + NADP+ + 2 H2O <=> L-erythro-4-Hydroxyglutamate + NADPH + H+ (R04445, EC 1.2.1.88). Catalysed by 1-pyrroline-5-carboxylate dehydrogenase: pruA.
  L-erythro-4-Hydroxyglutamate <=> L-4-Hydroxyglutamate semialdehyde. L-erythro-4-Hydroxyglutamate + NADH + H+ <=> L-4-Hydroxyglutamate semialdehyde + NAD+ + H2O (R05051, EC 1.2.1.88). Catalysed by 1-pyrroline-5-carboxylate dehydrogenase: pruA.
  Glyoxylate <=> Glycolate. Glycolate + Acceptor <=> Glyoxylate + Reduced acceptor (R00476, EC 1.1.99.14). Catalysed by glycolate dehydrogenase FAD-linked subunit: ISX45_05835; glycolate dehydrogenase FAD-binding subunit: ISX45_05825; glycolate dehydrogenase iron-sulfur subunit: ISX45_05830.
  Pyridoxine <=> Pyridoxine phosphate. ATP + Pyridoxine <=> ADP + Pyridoxine phosphate (R01909, EC 2.7.1.35). Catalysed by pyridoxine kinase: pdxK (ISX45_15265).
  alpha-Aminopropiononitrile <=> Alanine. alpha-Aminopropiononitrile + 2 H2O <=> Alanine + Ammonia (R03542, EC 3.5.5.1). Catalysed by nitrilase: ISX45_05905.
  gamma-Amino-gamma-cyanobutanoate <=> Glutamate. gamma-Amino-gamma-cyanobutanoate + 2 H2O <=> Glutamate + Ammonia (R01887, EC 3.5.5.1). Catalysed by nitrilase: ISX45_05905.
  Acetate <=> Acetyl adenylate. ATP + Acetate <=> Diphosphate + Acetyl adenylate (R00316, EC 6.2.1.1). Catalysed by acetyl-CoA synthetase: ISX45_12140, acsA.
  Acetyl adenylate <=> Acetyl-CoA. Acetyl adenylate + CoA <=> AMP + Acetyl-CoA (R00236, EC 6.2.1.1). Catalysed by acetyl-CoA synthetase: ISX45_12140, acsA.
  Acetaldehyde <=> Acetate. Acetaldehyde + NAD+ + H2O <=> Acetate + NADH + H+ (R00710, EC 1.2.1.3). Catalysed by aldehyde dehydrogenase (NAD+): ISX45_07470, ISX45_08275.
  Acetaldehyde <=> Acetate. Acetaldehyde + NADP+ + H2O <=> Acetate + NADPH + H+ (R00711, EC 1.2.1.-). Catalysed by aldehyde dehydrogenase: ISX45_14610.
  Acetyl phosphate <=> Acetate. Acetyl phosphate + H2O <=> Acetate + Orthophosphate (R00317, EC 3.6.1.7). Catalysed by acylphosphatase: ISX45_18050.
  Pyruvate <=> Acetyl-CoA. Acetyl-CoA + Formate <=> CoA + Pyruvate (R00212, EC 2.3.1.54). Catalysed by formate C-acetyltransferase: pflB (ISX45_15355).
  Pyruvate <=> (S)-Lactate. (S)-Lactate + NAD+ <=> Pyruvate + NADH + H+ (R00703, EC 1.1.1.27). Catalysed by L-lactate dehydrogenase: ISX45_12880.
  Pyruvate <=> L-Cysteine. L-Cysteine + H2O <=> Hydrogen sulfide + Pyruvate + Ammonia (R00782, EC 4.4.1.1, 4.4.1.13). Catalysed by cystathionine gamma-lyase: ISX45_16750; cysteine-S-conjugate beta-lyase: metC; cysteine-S-conjugate beta-lyase: ISX45_13075; cystathionine gamma-lyase / homocysteine desulfhydrase: ISX45_10945.
  L-Cystine <=> Thiocysteine. L-Cystine + H2O <=> Pyruvate + Ammonia + Thiocysteine (R02408, EC 4.4.1.1, 4.4.1.13). Catalysed by cystathionine gamma-lyase: ISX45_16750; cysteine-S-conjugate beta-lyase: metC; cysteine-S-conjugate beta-lyase: ISX45_13075; cystathionine gamma-lyase / homocysteine desulfhydrase: ISX45_10945.
  L-Cysteate <=> 3-Sulfopyruvate. L-Cysteate + 2-Oxoglutarate <=> 3-Sulfopyruvate + L-Glutamate (R02433, EC 2.6.1.1). Catalysed by aspartate aminotransferase: ISX45_08825.
  D-Alanine <=> D-Alanyl-D-alanine. ATP + 2 D-Alanine <=> ADP + Orthophosphate + D-Alanyl-D-alanine (R01150, EC 6.3.2.4). Catalysed by D-alanine-D-alanine ligase: ISX45_17045.
  Pyruvate <=> Mercaptopyruvate. Mercaptopyruvate + Thioredoxin <=> Hydrogen sulfide + Pyruvate + Thioredoxin disulfide (R03105, EC 2.8.1.2). Catalysed by thiosulfate/3-mercaptopyruvate sulfurtransferase: ISX45_07360.
  3-Sulfinylpyruvate <=> 3-Sulfino-L-alanine. 3-Sulfino-L-alanine + 2-Oxoglutarate <=> 3-Sulfinylpyruvate + L-Glutamate (R02619, EC 2.6.1.1). Catalysed by aspartate aminotransferase: ISX45_08825.
  L-Cysteine + [Enzyme]-cysteine <=> [Enzyme]-S-sulfanylcysteine. [Enzyme]-cysteine + L-Cysteine <=> [Enzyme]-S-sulfanylcysteine + L-Alanine (R07460, EC 2.8.1.7). Catalysed by cysteine desulfurase: ISX45_11065, ISX45_11250, ISX45_12155.
  Taurine <=> Sulfoacetaldehyde. Taurine + Pyruvate <=> Sulfoacetaldehyde + L-Alanine (R05652, EC 2.6.1.77). Catalysed by taurine-pyruvate aminotransferase: ISX45_04860.
  Mercaptopyruvate <=> L-Cysteine. L-Cysteine + 2-Oxoglutarate <=> Mercaptopyruvate + Glutamate (R00896, EC 2.6.1.1). Catalysed by aspartate aminotransferase: ISX45_08825.
  Phosphoenolpyruvate <=> Pyruvate. Nucleoside triphosphate + Pyruvate <=> NDP + Phosphoenolpyruvate (R02320, EC 2.7.1.40). Catalysed by pyruvate kinase: pyk, ISX45_13500.
  Oxaloacetate <=> L-Aspartate. L-Aspartate + H2O + Oxygen <=> Oxaloacetate + Ammonia + Hydrogen peroxide (R00357, EC 1.4.3.16). Catalysed by L-aspartate oxidase: nadB.
  L-Threonine O-3-phosphate <=> D-1-Aminopropan-2-ol O-phosphate. L-Threonine O-3-phosphate <=> D-1-Aminopropan-2-ol O-phosphate + CO2 (R06530, EC 4.1.1.81). Catalysed by threonine-phosphate decarboxylase: ISX45_09330.
  Glyoxylate <=> Glycolate. Glycolate + NAD+ <=> Glyoxylate + NADH + H+ (R00717, EC 1.1.1.26). Catalysed by glyoxylate reductase: ISX45_13255.
  2-Oxoglutarate <=> Succinyl-CoA. 2-Oxoglutarate + CoA + NAD+ <=> Succinyl-CoA + CO2 + NADH + H+ (R08549, EC 1.2.1.105). Catalysed by 2-oxoglutarate dehydrogenase E1 component: ISX45_06475; dihydrolipoyl dehydrogenase: lpdA; 2-oxoglutarate dehydrogenase E2 component (dihydrolipoamide succinyltransferase): odhB.
  D-Glutamate <=> D-Glutamine. D-Glutamine + H2O <=> D-Glutamate + Ammonia (R01579, EC 3.5.1.2). Catalysed by glutaminase: glsA; phosphoribosylformylglycinamidine synthase subunit PurQ / glutaminase: purQ.
  2-Hydroxy-6-oxoocta-2,4,7-trienoate <=> 3-Vinylcatechol. 3-Vinylcatechol + Oxygen <=> 2-Hydroxy-6-oxoocta-2,4,7-trienoate (R05404, EC 1.13.11.2). Catalysed by catechol 2,3-dioxygenase: ISX45_00315.
  2-Methylpropanoyl-CoA <=> 2-Methylprop-2-enoyl-CoA. 2-Methylpropanoyl-CoA + Acceptor <=> 2-Methylprop-2-enoyl-CoA + Reduced acceptor (R02661, EC 1.3.8.1, 1.3.8.7). Catalysed by butyryl-CoA dehydrogenase: ISX45_15080; acyl-CoA dehydrogenase: ISX45_02325, ISX45_03935, ISX45_06550.
  2-Methylprop-2-enoyl-CoA <=> (S)-3-Hydroxyisobutyryl-CoA. 2-Methylprop-2-enoyl-CoA + H2O <=> (S)-3-Hydroxyisobutyryl-CoA (R04224, EC 4.2.1.17). Catalysed by enoyl-CoA hydratase: ISX45_08285.
  (S)-3-Hydroxyisobutyrate <=> (S)-Methylmalonate semialdehyde. (S)-3-Hydroxyisobutyrate + NAD+ <=> (S)-Methylmalonate semialdehyde + NADH + H+ (R05066, EC 1.1.1.31). Catalysed by 3-hydroxyisobutyrate dehydrogenase: ISX45_02320.
  (S)-Methylmalonate semialdehyde <=> Propanoyl-CoA. (S)-Methylmalonate semialdehyde + CoA + NAD+ <=> Propanoyl-CoA + CO2 + NADH + H+ (R00935, EC 1.2.1.27). Catalysed by malonate-semialdehyde dehydrogenase (acetylating) / methylmalonate-semialdehyde dehydrogenase: ISX45_04855.
  (S)-Methylmalonate semialdehyde <=> Methylmalonate. (S)-Methylmalonate semialdehyde + NAD+ + H2O <=> Methylmalonate + NADH + H+ (R03869, EC 1.2.1.3). Catalysed by aldehyde dehydrogenase (NAD+): ISX45_07470, ISX45_08275.
  (S)-Methylmalonate semialdehyde <=> L-3-Aminoisobutanoate. L-3-Aminoisobutanoate + 2-Oxoglutarate <=> (S)-Methylmalonate semialdehyde + L-Glutamate (R04188, EC 2.6.1.22). Catalysed by 4-aminobutyrate aminotransferase / (S)-3-amino-2-methylpropionate transaminase / 5-aminovalerate transaminase: gabT.
  2-Methylpropanoyl-CoA <=> [Dihydrolipoyllysine-residue (2-methylpropanoyl)transferase] S-(2-methylpropanoyl)dihydrolipoyllysine. 2-Methylpropanoyl-CoA + Enzyme N6-(dihydrolipoyl)lysine <=> CoA + [Dihydrolipoyllysine-residue (2-methylpropanoyl)transferase] S-(2-methylpropanoyl)dihydrolipoyllysine (R02662, EC 2.3.1.168). Catalysed by 2-oxoisovalerate dehydrogenase E2 component (dihydrolipoyl transacylase): ISX45_08200, ISX45_09880.
  L-Phenylalanine <=> Phenylpyruvate. L-Phenylalanine + H2O + NAD+ <=> Phenylpyruvate + Ammonia + NADH + H+ (R00688, EC 1.4.1.20). Catalysed by phenylalanine dehydrogenase: ISX45_08215.
  L-Tyrosine <=> 3-(4-Hydroxyphenyl)pyruvate. L-Tyrosine + H2O + NAD+ <=> 3-(4-Hydroxyphenyl)pyruvate + Ammonia + NADH + H+ (R09830, EC 1.4.1.20). Catalysed by phenylalanine dehydrogenase: ISX45_08215.
  Itaconate <=> Itaconyl-CoA. ATP + Itaconate + CoA <=> ADP + Orthophosphate + Itaconyl-CoA (R02404, EC 6.2.1.5). Catalysed by succinyl-CoA synthetase alpha subunit: sucD; succinyl-CoA synthetase beta subunit: sucC.
  Glycerone phosphate <=> Methylglyoxal. Glycerone phosphate <=> Methylglyoxal + Orthophosphate (R01016, EC 4.2.3.3). Catalysed by methylglyoxal synthase: mgsA (ISX45_08885).
  D-Ribulose 5-phosphate <=> D-Ribulose. ATP + D-Ribulose <=> ADP + D-Ribulose 5-phosphate (R01526, EC 2.7.1.16). Catalysed by L-ribulokinase: ISX45_05245.
  GTP <=> Guanosine 3'-diphosphate 5'-triphosphate. ATP + GTP <=> AMP + Guanosine 3'-diphosphate 5'-triphosphate (R00429, EC 2.7.6.5). Catalysed by GTP diphosphokinase / guanosine-3',5'-bis(diphosphate) 3'-diphosphatase: ISX45_11135; GTP pyrophosphokinase: ISX45_01635.
  Guanosine 3'-diphosphate 5'-triphosphate <=> Guanosine 3',5'-bis(diphosphate). Guanosine 3'-diphosphate 5'-triphosphate + H2O <=> Guanosine 3',5'-bis(diphosphate) + Orthophosphate (R03409, EC 3.6.1.11, 3.6.1.40). Catalysed by exopolyphosphatase / guanosine-5'-triphosphate,3'-diphosphate pyrophosphatase: ISX45_02415.
  Guanosine 3',5'-bis(diphosphate) <=> GDP. Guanosine 3',5'-bis(diphosphate) + H2O <=> GDP + Diphosphate (R00336, EC 3.1.7.2). Catalysed by GTP diphosphokinase / guanosine-3',5'-bis(diphosphate) 3'-diphosphatase: ISX45_11135.
  GDP <=> GTP. GTP + Pyruvate <=> GDP + Phosphoenolpyruvate (R00430, EC 2.7.1.40). Catalysed by pyruvate kinase: pyk, ISX45_13500.
  3',5'-Cyclic GMP <=> GMP. 3',5'-Cyclic GMP + H2O <=> GMP (R01234, EC 3.1.4.17). Catalysed by 3',5'-cyclic-nucleotide phosphodiesterase: ISX45_06155.
  Guanine <=> GMP. GMP + Diphosphate <=> Guanine + 5-Phospho-alpha-D-ribose 1-diphosphate (R01229, EC 2.4.2.22, 2.4.2.8). Catalysed by hypoxanthine phosphoribosyltransferase: hpt (ISX45_16020); xanthine phosphoribosyltransferase: ISX45_07400.
  Xanthine <=> Xanthosine 5'-phosphate. Xanthosine 5'-phosphate + Diphosphate <=> Xanthine + 5-Phospho-alpha-D-ribose 1-diphosphate (R02142, EC 2.4.2.22, 2.4.2.8). Catalysed by hypoxanthine phosphoribosyltransferase: hpt; xanthine phosphoribosyltransferase: ISX45_07400.
  Xanthosine 5'-phosphate <=> Xanthosine. Xanthosine 5'-phosphate + H2O <=> Xanthosine + Orthophosphate (R02719, EC 3.1.3.5). Catalysed by 5'-nucleotidase: ISX45_05880, ISX45_13335.
  Xanthosine <=> Xanthine. Xanthosine + Orthophosphate <=> Xanthine + alpha-D-Ribose 1-phosphate (R02297, EC 2.4.2.1). Catalysed by purine-nucleoside phosphorylase: ISX45_09605; purine-nucleoside phosphorylase: deoD.
  dGTP <=> dGMP. dGTP + H2O <=> dGMP + Diphosphate (R01855, EC 3.6.1.-). Catalysed by XTP/dITP diphosphohydrolase: ISX45_11570.
  Deoxyguanosine <=> dGMP. ATP + Deoxyguanosine <=> ADP + dGMP (R01967, EC 2.7.1.113). Catalysed by deoxyguanosine kinase: ISX45_15725.
  Deoxyguanosine <=> dGMP. dGMP + H2O <=> Deoxyguanosine + Orthophosphate (R01968, EC 3.1.3.5). Catalysed by 5'-nucleotidase: ISX45_05880, ISX45_13335.
  Deoxyguanosine <=> Guanine. Deoxyguanosine + Orthophosphate <=> Guanine + 2-Deoxy-D-ribose 1-phosphate (R01969, EC 2.4.2.1). Catalysed by purine-nucleoside phosphorylase: ISX45_09605; purine-nucleoside phosphorylase: deoD.
  Dihydrofolate <=> Folate. Dihydrofolate + NAD+ <=> Folate + NADH + H+ (R02235, EC 1.5.1.3). Catalysed by dihydrofolate reductase: ISX45_05765; dihydrofolate reductase (trimethoprim resistance protein): dfr_DGK.
  Folate <=> Tetrahydrofolate. Tetrahydrofolate + 2 NAD+ <=> Folate + 2 NADH + 2 H+ (R00937, EC 1.5.1.3). Catalysed by dihydrofolate reductase: ISX45_05765; dihydrofolate reductase (trimethoprim resistance protein): dfr_DGK.
  Tetrahydrofolate <=> 10-Formyltetrahydrofolate. 10-Formyltetrahydrofolate + H2O <=> Formate + Tetrahydrofolate (R00944, EC 3.5.1.10). Catalysed by formyltetrahydrofolate deformylase: purU (ISX45_06135).
  Folinic acid <=> 5,10-Methenyltetrahydrofolate. ATP + Folinic acid + H+ <=> ADP + Orthophosphate + 5,10-Methenyltetrahydrofolate (R02301, EC 6.3.3.2). Catalysed by 5-formyltetrahydrofolate cyclo-ligase: ISX45_10455.
  Tetrahydrofolate <=> 10-Formyltetrahydrofolate. L-Methionyl-tRNA + 10-Formyltetrahydrofolate <=> Tetrahydrofolate + N-Formylmethionyl-tRNA (R03940, EC 2.1.2.9). Catalysed by methionyl-tRNA formyltransferase: ISX45_03120.
  Tetrahydrofolate <=> 5,10-Methenyltetrahydrofolate. 5'-Phosphoribosylglycinamide + 5,10-Methenyltetrahydrofolate + H2O <=> 5'-Phosphoribosyl-N-formylglycinamide + Tetrahydrofolate (R04326, EC 2.1.2.2). Catalysed by phosphoribosylglycinamide formyltransferase 1: purN.
  Folate <=> Tetrahydrofolate. Tetrahydrofolate + 2 NADP+ <=> Folate + 2 NADPH + 2 H+ (R00940, EC 1.5.1.3). Catalysed by dihydrofolate reductase: ISX45_05765; dihydrofolate reductase (trimethoprim resistance protein): dfr_DGK.
  Dihydrofolate <=> Folate. Dihydrofolate + NADP+ <=> Folate + NADPH + H+ (R02236, EC 1.5.1.3). Catalysed by dihydrofolate reductase: ISX45_05765; dihydrofolate reductase (trimethoprim resistance protein): dfr_DGK.
  L-Methionine <=> Methanethiol. O-Acetyl-L-homoserine + Methanethiol <=> L-Methionine + Acetate (R00651, EC 2.5.1.49). Catalysed by O-acetylhomoserine (thiol)-lyase: ISX45_08470.
  Thiosulfate <=> Sulfite. Thiosulfate + Cyanide ion <=> Sulfite + Thiocyanate (R01931, EC 2.8.1.1). Catalysed by thiosulfate/3-mercaptopyruvate sulfurtransferase: ISX45_07360.
  Adenosine <=> Adenine. Adenosine + Orthophosphate <=> Adenine + alpha-D-Ribose 1-phosphate (R01561, EC 2.4.2.1). Catalysed by purine-nucleoside phosphorylase: ISX45_09605; purine-nucleoside phosphorylase: deoD; purine-nucleoside/S-methyl-5'-thioadenosine phosphorylase / adenosine deaminase: pgeF.
  AMP <=> Adenine. AMP + Diphosphate <=> Adenine + 5-Phospho-alpha-D-ribose 1-diphosphate (R00190, EC 2.4.2.7). Catalysed by adenine phosphoribosyltransferase: ISX45_11140.
  3',5'-Cyclic AMP <=> AMP. 3',5'-Cyclic AMP + H2O <=> AMP (R00191, EC 3.1.4.17). Catalysed by 3',5'-cyclic-nucleotide phosphodiesterase: ISX45_06155.
  dATP <=> dADP. dATP + Pyruvate <=> dADP + Phosphoenolpyruvate (R01138, EC 2.7.1.40). Catalysed by pyruvate kinase: pyk, ISX45_13500.
  dADP <=> dAMP. ATP + dAMP <=> ADP + dADP (R01547, EC 2.7.4.3). Catalysed by adenylate kinase: ISX45_16425.
  dAMP <=> Deoxyadenosine. dAMP + H2O <=> Deoxyadenosine + Orthophosphate (R02088, EC 3.1.3.5). Catalysed by 5'-nucleotidase: ISX45_05880, ISX45_13335.
  Deoxyadenosine <=> Adenine. Deoxyadenosine + Orthophosphate <=> Adenine + 2-Deoxy-D-ribose 1-phosphate (R02557, EC 2.4.2.1). Catalysed by purine-nucleoside phosphorylase: ISX45_09605; purine-nucleoside phosphorylase: deoD.
  dAMP <=> Deoxyadenosine. ATP + Deoxyadenosine <=> ADP + dAMP (R02089, EC 2.7.1.76). Catalysed by deoxyadenosine/deoxycytidine kinase: ISX45_15720.
  Dimethyl sulfone <=> Methanesulfonic acid. Dimethyl sulfone + 2 Reduced FMN + 2 Oxygen <=> Methanesulfonic acid + Formaldehyde + 2 FMN + 2 H2O (R10203, EC 1.14.14.35). Catalysed by dimethylsulfone monooxygenase: ISX45_15295, sfnG (ISX45_16970).
  Methanesulfonic acid <=> Sulfite. Methanesulfonic acid + Reduced FMN + Oxygen <=> FMN + Sulfite + H2O + Formaldehyde (R10206, EC 1.14.14.34, 1.14.14.5). Catalysed by FMN reductase: ssuE (ISX45_11680), ssuE (ISX45_16965); alkanesulfonate monooxygenase: ssuD (ISX45_11675).
  L-Methionine <=> Methanethiol. L-Methionine + H2O <=> Methanethiol + Ammonia + 2-Oxobutanoate (R00654, EC 4.4.1.11). Catalysed by methionine-gamma-lyase: megL (ISX45_08325).
  L-Methionine <=> L-Methionine S-oxide. L-Methionine + Thioredoxin disulfide + H2O <=> L-Methionine S-oxide + Thioredoxin (R02025, EC 1.8.4.14). Catalysed by L-methionine (R)-S-oxide reductase: ISX45_12170.
  Cob(I)yrinate a,c diamide <=> Adenosyl cobyrinate a,c diamide. Cob(I)yrinate a,c diamide + ATP <=> Adenosyl cobyrinate a,c diamide + Triphosphate (R05220, EC 2.5.1.17). Catalysed by cob(I)alamin adenosyltransferase: ISX45_09305; cob(I)alamin adenosyltransferase: cobO.
  1-(5'-Phosphoribosyl)-5-amino-4-imidazolecarboxamide <=> 5-Amino-4-imidazolecarboxyamide. 1-(5'-Phosphoribosyl)-5-amino-4-imidazolecarboxamide + Diphosphate <=> 5-Amino-4-imidazolecarboxyamide + 5-Phospho-alpha-D-ribose 1-diphosphate (R04378, EC 2.4.2.7). Catalysed by adenine phosphoribosyltransferase: ISX45_11140.
  Hypoxanthine <=> Adenine. Adenine + H2O <=> Hypoxanthine + Ammonia (R01244, EC 3.5.4.2). Catalysed by adenine deaminase: ade (ISX45_00745), ISX45_17410.
  Hypoxanthine <=> Deoxyinosine. Deoxyinosine + Orthophosphate <=> Hypoxanthine + 2-Deoxy-D-ribose 1-phosphate (R02748, EC 2.4.2.1). Catalysed by purine-nucleoside phosphorylase: ISX45_09605; purine-nucleoside phosphorylase: deoD.
  IMP <=> Hypoxanthine. IMP + Diphosphate <=> Hypoxanthine + 5-Phospho-alpha-D-ribose 1-diphosphate (R01132, EC 2.4.2.8). Catalysed by hypoxanthine phosphoribosyltransferase: hpt.
  Dimethylallyl diphosphate <=> tRNA containing 6-isopentenyladenosine. Dimethylallyl diphosphate + tRNA adenine <=> Diphosphate + tRNA containing 6-isopentenyladenosine (R01122, EC 2.5.1.75). Catalysed by tRNA dimethylallyltransferase: miaA (ISX45_03915).
  3-Methyl-2-oxobutanoic acid <=> L-Valine. L-Valine + H2O + NAD+ <=> 3-Methyl-2-oxobutanoic acid + Ammonia + NADH + H+ (R01434, EC 1.4.1.9). Catalysed by leucine dehydrogenase: ISX45_09905.
  3-Methyl-2-oxobutanoic acid <=> [Dihydrolipoyllysine-residue (2-methylpropanoyl)transferase] S-(2-methylpropanoyl)dihydrolipoyllysine. 3-Methyl-2-oxobutanoic acid + Enzyme N6-(lipoyl)lysine <=> [Dihydrolipoyllysine-residue (2-methylpropanoyl)transferase] S-(2-methylpropanoyl)dihydrolipoyllysine + CO2 (R01701, EC 1.2.4.4). Catalysed by 2-oxoisovalerate dehydrogenase E1 component subunit alpha: pdhA, ISX45_09890; 2-oxoisovalerate dehydrogenase E1 component subunit beta: ISX45_08205, ISX45_09885.
  2-Oxobutanoate <=> Propanoyl-CoA. 2-Oxobutanoate + CoA <=> Propanoyl-CoA + Formate (R06987, EC 2.3.1.54). Catalysed by formate C-acetyltransferase: pflB.
  2-Oxobutanoate <=> 2-(alpha-Hydroxypropyl)thiamine diphosphate. 2-Oxobutanoate + Thiamin diphosphate <=> 2-(alpha-Hydroxypropyl)thiamine diphosphate + CO2 (R10996, EC 1.2.4.4). Catalysed by 2-oxoisovalerate dehydrogenase E1 component subunit alpha: pdhA, ISX45_09890; 2-oxoisovalerate dehydrogenase E1 component subunit beta: ISX45_08205, ISX45_09885.
  2-(alpha-Hydroxypropyl)thiamine diphosphate <=> Enzyme N6-(S-propyldihydrolipoyl)lysine. 2-(alpha-Hydroxypropyl)thiamine diphosphate + Enzyme N6-(lipoyl)lysine <=> Enzyme N6-(S-propyldihydrolipoyl)lysine + Thiamin diphosphate (R10997, EC 1.2.4.4). Catalysed by 2-oxoisovalerate dehydrogenase E1 component subunit alpha: pdhA, ISX45_09890; 2-oxoisovalerate dehydrogenase E1 component subunit beta: ISX45_08205, ISX45_09885.
  (S)-3-Methyl-2-oxopentanoic acid <=> L-Isoleucine. L-Isoleucine + NAD+ + H2O <=> (S)-3-Methyl-2-oxopentanoic acid + Ammonia + NADH + H+ (R02196, EC 1.4.1.9). Catalysed by leucine dehydrogenase: ISX45_09905.
  (S)-3-Methyl-2-oxopentanoic acid <=> [Dihydrolipoyllysine-residue (2-methylpropanoyl)transferase] S-(2-methylbutanoyl)dihydrolipoyllysine. (S)-3-Methyl-2-oxopentanoic acid + Enzyme N6-(lipoyl)lysine <=> [Dihydrolipoyllysine-residue (2-methylpropanoyl)transferase] S-(2-methylbutanoyl)dihydrolipoyllysine + CO2 (R04225, EC 1.2.4.4). Catalysed by 2-oxoisovalerate dehydrogenase E1 component subunit alpha: pdhA, ISX45_09890; 2-oxoisovalerate dehydrogenase E1 component subunit beta: ISX45_08205, ISX45_09885.
  (S)-2-Methylbutanoyl-CoA <=> [Dihydrolipoyllysine-residue (2-methylpropanoyl)transferase] S-(2-methylbutanoyl)dihydrolipoyllysine. (S)-2-Methylbutanoyl-CoA + Enzyme N6-(dihydrolipoyl)lysine <=> CoA + [Dihydrolipoyllysine-residue (2-methylpropanoyl)transferase] S-(2-methylbutanoyl)dihydrolipoyllysine (R03174, EC 2.3.1.168). Catalysed by 2-oxoisovalerate dehydrogenase E2 component (dihydrolipoyl transacylase): ISX45_08200, ISX45_09880.
  alpha-D-Glucose <=> D-Fructose (R00878, EC 5.3.1.5). Catalysed by xylose isomerase: xylA (ISX45_05305).
  D-Fructose <=> D-Fructose 6-phosphate. ATP + D-Fructose <=> ADP + D-Fructose 6-phosphate (R00760, EC 2.7.1.4). Catalysed by fructokinase: ISX45_14635.
  D-Fructose 1-phosphate <=> Glycerone phosphate. D-Fructose 1-phosphate <=> Glycerone phosphate + D-Glyceraldehyde (R02568, EC 4.1.2.13). Catalysed by fructose-bisphosphate aldolase, class II: ISX45_15040.
  D-Fructose 1-phosphate <=> D-Fructose 1,6-bisphosphate. ATP + D-Fructose 1-phosphate <=> ADP + D-Fructose 1,6-bisphosphate (R13203, EC 2.7.1.56). Catalysed by 1-phosphofructokinase: pfkB (ISX45_05465).
  D-Mannose <=> D-Mannose 6-phosphate. Protein N(pi)-phospho-L-histidine + D-Mannose <=> Protein histidine + D-Mannose 6-phosphate (R02630, EC 2.7.1.191). Catalysed by mannose PTS system EIIBCA component: ISX45_15385.
  D-Fructose <=> D-Fructose 1-phosphate. Protein N(pi)-phospho-L-histidine + D-Fructose <=> Protein histidine + D-Fructose 1-phosphate (R03232, EC 2.7.1.202). Catalysed by fructose PTS system EIIA component: ISX45_15395; fructose PTS system EIIBC or EIIC component: ISX45_05470.
  alpha-D-Glucose <=> beta-D-Glucose (R01602, EC 5.1.3.3). Catalysed by aldose 1-epimerase: ISX45_05275.
  beta-D-Glucose <=> beta-D-Glucose 6-phosphate. ATP + beta-D-Glucose <=> ADP + beta-D-Glucose 6-phosphate (R01600, EC 2.7.1.2). Catalysed by glucokinase: ISX45_10410.
  alpha-D-Glucose <=> Dextrin. Dextrin + H2O <=> D-Glucose + Dextrin (R01791, EC 3.2.1.10). Catalysed by oligo-1,6-glucosidase: ISX45_00200, ISX45_15220.
  alpha-D-Glucose 6-phosphate <=> alpha-D-Glucose. Protein N(pi)-phospho-L-histidine + D-Glucose <=> Protein histidine + alpha-D-Glucose 6-phosphate (R02738, EC 2.7.1.199). Catalysed by glucose PTS system EIICBA or EIICB component: ISX45_02275.
  CTP <=> CMP. CTP + H2O <=> CMP + Diphosphate (R00515, EC 3.6.1.-). Catalysed by nucleoside triphosphate pyrophosphatase: maf (ISX45_11340).
  CMP <=> Cytidine. CMP + H2O <=> Cytidine + Orthophosphate (R00511, EC 3.1.3.5, 3.1.3.-). Catalysed by 5'-nucleotidase: ISX45_05880, ISX45_13335; pyrimidine 5'-nucleotidase: ISX45_10435.
